A KEGG organism pathway
Organism: Methylorubrum extorquens AM1 (Prokaryotes > Bacteria > Alphaproteobacteria > Methylorubrum)
Projected from a reference pathway through KEGG orthologs, so not all of it need apply to this organism.

Genes
Mex_1p3249: putative alginate o-acetyltransferase AlgI [K19294]
Mex_2p0057: Putative membrane bound O-acyl transferase, MBOAT family protein [K19294]
Mex_1p0809: putative glycosyl transferase [K20997]
cysE (Mex_1p0953): serine acetyltransferase [K00640; EC 2.3.1.30]
cysE (Mex_1p2100): serine acetyltransferase [K00640; EC 2.3.1.30]
Mex_1p1695: Exopolysaccharide biosynthesis protein [K16568]
putative acyltransferase (Mex_1p2886): membrane protein [K16568]

The pathway described above: Exopolysaccharide biosynthesis - Methylorubrum extorquens AM1
KEGG pathway mea00543
Class: Metabolism > Glycan biosynthesis and metabolism
